One subsystem of Listeria_monocytogenes_4b_F2365 (opencobra/cobratoolbox), a genome-scale metabolic model of Listeria monocytogenes ATCC 19115: 16 reactions and 12 genes.

1. L-aspartate oxidase, EC 1.4.3.16, 1.4.3.2
   H2O + L-aspartate(1-) + O2 → Ammonium + Hydrogen peroxide + Oxaloacetate  (cytosol)
   Genes: 265669.14.peg.2031

2. L-aspartate oxidase, EC 1.5.99
   Fumarate + L-aspartate(1-) → H+ + Iminoaspartate + Succinate  (cytosol)

3. quinolinate synthase, EC 2.5.1.72
   Iminoaspartate + Dihydroxyacetone phosphate → 2 H2O + phosphate + quinolinate(2-)  (cytosol)
   Genes: 265669.14.peg.2033

4. nicotinate-nucleotide diphosphorylase (carboxylating), EC 2.4.2.19
   2 H+ + 5-Phospho-alpha-D-ribose 1-diphosphate + quinolinate(2-) → CO2 + Diphosphate + Nicotinate D-ribonucleotide  (cytosol)
   Genes: 265669.14.peg.2032

5. nicotinate-nucleotide adenylyltransferase, EC 2.7.7.1, 2.7.7.18
   H+ + ATP + Nicotinate D-ribonucleotide → Diphosphate + Deamino-NAD+  (cytosol)
   Genes: 265669.14.peg.1499

6. NAD synthase (nh3), EC 6.3.1.5, 6.3.5.1
   ATP + Ammonium + Deamino-NAD+ → H+ + AMP + Diphosphate + NAD+  (cytosol)
   Genes: 265669.14.peg.1105

7. NAD synthase (glutamine-hydrolysing), EC 6.3.5.1
   H2O + ATP + L-glutamine + Deamino-NAD+ → H+ + AMP + Diphosphate + NAD+ + L-glutamate(1-)  (cytosol)

8. Nicotinate-nucleotide dimethylbenzimidazole phosphoribosyltransferase, EC 2.4.2.21
   Nicotinate D-ribonucleotide + 5,6-Dimethylbenzimidazole → H+ + Nicotinate + N1-(5-Phospho-alpha-D-ribosyl)-5,6-dimethylbenzimidazole  (cytosol)

9. NAPRTase, EC 2.4.2.11
   H+ + 5-Phospho-alpha-D-ribose 1-diphosphate + Nicotinate → Diphosphate + Nicotinate D-ribonucleotide  (cytosol)
   Genes: 265669.14.peg.1104

10. Nicotinate D-ribonucleotide phosphohydrolase, EC 3.1.3.-, 3.1.3.5
   H2O + Nicotinate D-ribonucleotide → phosphate + Nicotinate D-ribonucleoside  (cytosol)
   Genes: 265669.14.peg.147

11. nucleotide phosphatase, EC 2.4.2.1
   H+ + Nicotinate + alpha-D-Ribose 1-phosphate ⇌ phosphate + Nicotinate D-ribonucleoside  (cytosol)
   Genes: 265669.14.peg.1968 or 265669.14.peg.1870

12. L-aspartate oxidase, EC 1.4.3.16
   L-aspartate(1-) + O2 → H+ + Hydrogen peroxide + Iminoaspartate  (cytosol)
   Genes: 265669.14.peg.2031

13. NAD kinase, EC 2.7.1.23
   ATP + NAD+ → NADP+ + H+ + ADP  (cytosol)
   Genes: 265669.14.peg.1597 or 265669.14.peg.983

14. NAD kinase (dTTP), EC 2.7.1.23
   NAD+ + dTTP → NADP+ + H+ + dTDP  (cytosol)
   Genes: 265669.14.peg.1597 or 265669.14.peg.983

15. purine-nucleoside phosphorylase, EC 2.4.2, 2.4.2.1
   phosphate + N-Ribosylnicotinamide ⇌ H+ + Nicotinamide + alpha-D-Ribose 1-phosphate  (cytosol)
   Genes: 265669.14.peg.1968 or (265669.14.peg.1968 or 265669.14.peg.1870)

16. nicotinamidase, EC 3.5.1.19
   H2O + Nicotinamide → Ammonium + Nicotinate  (cytosol)
   Genes: 265669.14.peg.2534

Subsystem: NAD metabolism